One subsystem of Path2Models BMID000000142777, a genome-scale metabolic model of Yersinia pestis bv. Medievalis (strain Harbin 35): 1 reaction and 1 gene.
The model assigns no subsystems; reactions are grouped by the KEGG pathway of their KEGG reaction, so a group may be only a fragment of its pathway. Arrows are two-way because the pipeline did not curate directions.

1. sedoheptulose-7-phosphate:D-glyceraldehyde-3-phosphate glycolaldehydetransferase, EC 2.2.1.-, 2.2.1.1
   sedoheptulose 7-phosphate(2-) + 1-deoxy-1-imino-D-erythrose 4-phosphate <-> 3-amino-3-deoxy-D-fructose 6-phosphate + D-ribose 5-phosphate  (intracellular)
   Genes: YPC_0877

Subsystem: Biosynthesis of ansamycins